Path2Models BMID000000142773: Biosynthesis of ansamycins
Organism: Nostoc sp. PCC 7107
1 reaction and 1 gene.
The model assigns no subsystems; reactions are grouped by the KEGG pathway of their KEGG reaction, so a group may be only a fragment of its pathway. Arrows are two-way because the pipeline did not curate directions.

- sedoheptulose 7-phosphate(2-) + 1-deoxy-1-imino-D-erythrose 4-phosphate <-> 3-amino-3-deoxy-D-fructose 6-phosphate + D-ribose 5-phosphate in the intracellular. sedoheptulose-7-phosphate:D-glyceraldehyde-3-phosphate glycolaldehydetransferase (EC 2.2.1.-, 2.2.1.1), encoded by Nos7107_2719.